Pathway: Biosynthesis of secondary metabolites - Fusobacterium gonidiaformans
KEGG pathway fgo01110
Organism: Fusobacterium gonidiaformans (Prokaryotes > Bacteria > Fusobacteriota > Fusobacterium)
Genes are placed on KEGG's reference pathway by orthology. The organism may not use every step.
Class: Pathway map

[dTDP-L-Rha biosynthesis, Glc-1P => dTDP-L-Rha (module M00793, complete in this genome)]
1) D-Glucose 1-phosphate <=> dTDP-glucose. dTTP + D-Glucose 1-phosphate <=> Diphosphate + dTDP-glucose (R02328, EC 2.7.7.24). Catalysed by glucose-1-phosphate thymidylyltransferase: rfbA (C4N16_07635).
2) dTDP-glucose <=> dTDP-4-oxo-6-deoxy-D-glucose. dTDP-glucose <=> dTDP-4-oxo-6-deoxy-D-glucose + H2O (R06513, EC 4.2.1.46). Catalysed by dTDP-glucose 4,6-dehydratase: C4N16_07625.
3) dTDP-4-oxo-6-deoxy-D-glucose <=> dTDP-4-dehydro-beta-L-rhamnose (R06514, EC 5.1.3.13). Catalysed by dTDP-4-dehydrorhamnose 3,5-epimerase/reductase: C4N16_07630.
4) dTDP-4-dehydro-beta-L-rhamnose <=> dTDP-L-rhamnose. dTDP-L-rhamnose + NADP+ <=> dTDP-4-dehydro-beta-L-rhamnose + NADPH + H+ (R02777, EC 1.1.1.133). Catalysed by dTDP-4-dehydrorhamnose 3,5-epimerase/reductase: C4N16_07630.

[Riboflavin biosynthesis, plants and bacteria, GTP => riboflavin/FMN/FAD (module M00125, partly present)]
1) GTP <=> 2,5-Diamino-6-(5-phospho-D-ribosylamino)pyrimidin-4(3H)-one. GTP + 4 H2O <=> Formate + 2,5-Diamino-6-(5-phospho-D-ribosylamino)pyrimidin-4(3H)-one + 2 Orthophosphate (R00425, EC 3.5.4.25). Catalysed by 3,4-dihydroxy 2-butanone 4-phosphate synthase / GTP cyclohydrolase II: C4N16_02910.
2) 2,5-Diamino-6-(5-phospho-D-ribosylamino)pyrimidin-4(3H)-one <=> 5-Amino-6-(5'-phosphoribosylamino)uracil. 2,5-Diamino-6-(5-phospho-D-ribosylamino)pyrimidin-4(3H)-one + H2O <=> 5-Amino-6-(5'-phosphoribosylamino)uracil + Ammonia (R03459, EC 3.5.4.26). Catalysed by diaminohydroxyphosphoribosylaminopyrimidine deaminase / 5-amino-6-(5-phosphoribosylamino)uracil reductase: ribD (C4N16_02900).
3) 5-Amino-6-(5'-phosphoribosylamino)uracil <=> 5-Amino-6-(5'-phospho-D-ribitylamino)uracil. 5-Amino-6-(5'-phospho-D-ribitylamino)uracil + NADP+ <=> 5-Amino-6-(5'-phosphoribosylamino)uracil + NADPH + H+ (R03458, EC 1.1.1.193). Catalysed by diaminohydroxyphosphoribosylaminopyrimidine deaminase / 5-amino-6-(5-phosphoribosylamino)uracil reductase: ribD.
4) 5-Amino-6-(5'-phospho-D-ribitylamino)uracil <=> 5-Amino-6-(1-D-ribitylamino)uracil. Reaction R07280. No gene is listed for this step.
5) New starting compound: D-Ribulose 5-phosphate <=> L-3,4-Dihydroxybutan-2-one 4-phosphate. D-Ribulose 5-phosphate <=> L-3,4-Dihydroxybutan-2-one 4-phosphate + Formate (R07281, EC 4.1.99.12). Catalysed by 3,4-dihydroxy 2-butanone 4-phosphate synthase / GTP cyclohydrolase II: C4N16_02910.
6) 5-Amino-6-(1-D-ribitylamino)uracil + L-3,4-Dihydroxybutan-2-one 4-phosphate <=> 6,7-Dimethyl-8-(D-ribityl)lumazine. 5-Amino-6-(1-D-ribitylamino)uracil + L-3,4-Dihydroxybutan-2-one 4-phosphate <=> 6,7-Dimethyl-8-(D-ribityl)lumazine + 2 H2O + Orthophosphate (R04457, EC 2.5.1.78). Catalysed by 6,7-dimethyl-8-ribityllumazine synthase: C4N16_02895.
7) 6,7-Dimethyl-8-(D-ribityl)lumazine <=> Riboflavin. 2 6,7-Dimethyl-8-(D-ribityl)lumazine <=> Riboflavin + 5-Amino-6-(1-D-ribitylamino)uracil (R00066, EC 2.5.1.9). Catalysed by riboflavin synthase: C4N16_02905.
8) Riboflavin <=> FMN. ATP + Riboflavin <=> ADP + FMN (R00549, EC 2.7.1.26). Catalysed by riboflavin kinase / FMN adenylyltransferase: C4N16_06365.
9) FMN <=> FAD. ATP + FMN <=> Diphosphate + FAD (R00161, EC 2.7.7.2). Catalysed by riboflavin kinase / FMN adenylyltransferase: C4N16_06365.

[C5 isoprenoid biosynthesis, non-mevalonate pathway (module M00096, partly present)]
1) D-Glyceraldehyde 3-phosphate + Pyruvate <=> 1-Deoxy-D-xylulose 5-phosphate. Pyruvate + D-Glyceraldehyde 3-phosphate <=> 1-Deoxy-D-xylulose 5-phosphate + CO2 (R05636, EC 2.2.1.7). Catalysed by 1-deoxy-D-xylulose-5-phosphate synthase: dxs (C4N16_02775).
2) 1-Deoxy-D-xylulose 5-phosphate <=> 2-C-Methyl-D-erythritol 4-phosphate. 2-C-Methyl-D-erythritol 4-phosphate + NADP+ <=> 1-Deoxy-D-xylulose 5-phosphate + NADPH + H+ (R05688, EC 1.1.1.267). Catalysed by 1-deoxy-D-xylulose-5-phosphate reductoisomerase: C4N16_02445.
3) 2-C-Methyl-D-erythritol 4-phosphate <=> 4-(Cytidine 5'-diphospho)-2-C-methyl-D-erythritol. 2-C-Methyl-D-erythritol 4-phosphate + CTP <=> 4-(Cytidine 5'-diphospho)-2-C-methyl-D-erythritol + Diphosphate (R05633, EC 2.7.7.60). Catalysed by 2-C-methyl-D-erythritol 4-phosphate cytidylyltransferase: ispD (C4N16_01085).
4) 4-(Cytidine 5'-diphospho)-2-C-methyl-D-erythritol <=> 2-Phospho-4-(cytidine 5'-diphospho)-2-C-methyl-D-erythritol. 4-(Cytidine 5'-diphospho)-2-C-methyl-D-erythritol + ATP <=> 2-Phospho-4-(cytidine 5'-diphospho)-2-C-methyl-D-erythritol + ADP (R05634, EC 2.7.1.148). Catalysed by 4-diphosphocytidyl-2-C-methyl-D-erythritol kinase: ispE (C4N16_01515).
5) 2-Phospho-4-(cytidine 5'-diphospho)-2-C-methyl-D-erythritol <=> 2-C-Methyl-D-erythritol 2,4-cyclodiphosphate. 2-Phospho-4-(cytidine 5'-diphospho)-2-C-methyl-D-erythritol <=> 2-C-Methyl-D-erythritol 2,4-cyclodiphosphate + CMP (R05637, EC 4.6.1.12). Catalysed by 2-C-methyl-D-erythritol 2,4-cyclodiphosphate synthase: C4N16_02650.
6) 2-C-Methyl-D-erythritol 2,4-cyclodiphosphate <=> 1-Hydroxy-2-methyl-2-butenyl 4-diphosphate. 2-C-Methyl-D-erythritol 2,4-cyclodiphosphate + 2 Reduced ferredoxin <=> 1-Hydroxy-2-methyl-2-butenyl 4-diphosphate + H2O + 2 Oxidized ferredoxin (R08689, EC 1.17.7.1). Catalysed by (E)-4-hydroxy-3-methylbut-2-enyl-diphosphate synthase: C4N16_03245. Alternatively: 1-Hydroxy-2-methyl-2-butenyl 4-diphosphate + H2O + Oxidized flavodoxin <=> 2-C-Methyl-D-erythritol 2,4-cyclodiphosphate + Reduced flavodoxin (R10859, EC 1.17.7.3). Catalysed by (E)-4-hydroxy-3-methylbut-2-enyl-diphosphate synthase: C4N16_03245.
7) 1-Hydroxy-2-methyl-2-butenyl 4-diphosphate <=> Isopentenyl diphosphate. 1-Hydroxy-2-methyl-2-butenyl 4-diphosphate + 2 Reduced ferredoxin + 2 H+ <=> Isopentenyl diphosphate + 2 Oxidized ferredoxin + H2O (R05884, EC 1.17.7.4). Catalysed by 4-hydroxy-3-methylbut-2-en-1-yl diphosphate reductase: ispH (C4N16_02070).
8) Isopentenyl diphosphate <=> Dimethylallyl diphosphate. Reaction R01123. No gene is listed for this step.

[Heme biosynthesis, plants and bacteria, glutamate => heme (module M00121, partly present)]
1) L-Glutamate <=> L-Glutamyl-tRNA(Glu). tRNA(Glu) + L-Glutamate + ATP <=> L-Glutamyl-tRNA(Glu) + Diphosphate + AMP (R05578, EC 6.1.1.17). Catalysed by glutamyl-tRNA synthetase: C4N16_07710.
2) L-Glutamyl-tRNA(Glu) <=> (S)-4-Amino-5-oxopentanoate. L-Glutamyl-tRNA(Glu) + NADPH + H+ <=> (S)-4-Amino-5-oxopentanoate + tRNA(Glu) + NADP+ (R04109, EC 1.2.1.70). Catalysed by glutamyl-tRNA reductase: C4N16_08180.
3) (S)-4-Amino-5-oxopentanoate <=> 5-Aminolevulinate. 5-Aminolevulinate <=> (S)-4-Amino-5-oxopentanoate (R02272, EC 5.4.3.8). Catalysed by glutamate-1-semialdehyde 2,1-aminomutase: hemL (C4N16_08200).
4) 5-Aminolevulinate <=> Porphobilinogen. 2 5-Aminolevulinate <=> Porphobilinogen + 2 H2O (R00036, EC 4.2.1.24). Catalysed by porphobilinogen synthase: C4N16_08195.
5) Porphobilinogen <=> Hydroxymethylbilane. 4 Porphobilinogen + H2O <=> Hydroxymethylbilane + 4 Ammonia (R00084, EC 2.5.1.61). Catalysed by hydroxymethylbilane synthase: hemC (C4N16_08185).
6) Hydroxymethylbilane <=> Uroporphyrinogen III. Hydroxymethylbilane <=> Uroporphyrinogen III + H2O (R03165, EC 4.2.1.75). Catalysed by uroporphyrinogen III methyltransferase / synthase: cobA (C4N16_08190).
7) Uroporphyrinogen III <=> Coproporphyrinogen III. Reaction R03197. No gene is listed for this step.
8) Coproporphyrinogen III <=> Protoporphyrinogen IX. Reaction R03220 or R06895. No gene is listed for this step.
9) Protoporphyrinogen IX => Protoporphyrin. Reaction R03222 or R09489 or R12605. No gene is listed for this step.
10) Protoporphyrin <=> Heme. Reaction R00310. No gene is listed for this step.

[Shikimate pathway, phosphoenolpyruvate + erythrose-4P => chorismate (module M00022, partly present)]
1) Phosphoenolpyruvate + D-Erythrose 4-phosphate <=> 2-Dehydro-3-deoxy-D-arabino-heptonate 7-phosphate. Phosphoenolpyruvate + D-Erythrose 4-phosphate + H2O <=> 2-Dehydro-3-deoxy-D-arabino-heptonate 7-phosphate + Orthophosphate (R01826, EC 2.5.1.54). Catalysed by 3-deoxy-7-phosphoheptulonate synthase: aroF (C4N16_01330).
2) 2-Dehydro-3-deoxy-D-arabino-heptonate 7-phosphate <=> 3-Dehydroquinate. Reaction R03083. No gene is listed for this step.
3) 3-Dehydroquinate <=> 3-Dehydroshikimate. 3-Dehydroquinate <=> 3-Dehydroshikimate + H2O (R03084, EC 4.2.1.10). Catalysed by 3-dehydroquinate dehydratase II: aroQ (C4N16_05370).
4) 3-Dehydroshikimate <=> Shikimate. Reaction R02413. No gene is listed for this step.
5) Shikimate <=> Shikimate 3-phosphate. ATP + Shikimate <=> ADP + Shikimate 3-phosphate (R02412, EC 2.7.1.71). Catalysed by shikimate kinase: C4N16_04875.
6) Shikimate 3-phosphate <=> 5-O-(1-Carboxyvinyl)-3-phosphoshikimate. Phosphoenolpyruvate + Shikimate 3-phosphate <=> Orthophosphate + 5-O-(1-Carboxyvinyl)-3-phosphoshikimate (R03460, EC 2.5.1.19). Catalysed by 3-phosphoshikimate 1-carboxyvinyltransferase: aroA (C4N16_05390).
7) 5-O-(1-Carboxyvinyl)-3-phosphoshikimate <=> Chorismate. 5-O-(1-Carboxyvinyl)-3-phosphoshikimate <=> Chorismate + Orthophosphate (R01714, EC 4.2.3.5). Catalysed by chorismate synthase: C4N16_05385.

[Trehalose biosynthesis, D-glucose-1P => trehalose (module M00565, partly present)]
1) D-Glucose 1-phosphate <=> ADP-glucose. ATP + D-Glucose 1-phosphate <=> Diphosphate + ADP-glucose (R00948, EC 2.7.7.27). Catalysed by glucose-1-phosphate adenylyltransferase: C4N16_05460, glgD (C4N16_05465).
2) ADP-glucose <=> Amylose. ADP-glucose + Amylose <=> ADP + Amylose (R02421, EC 2.4.1.21). Catalysed by starch synthase: C4N16_05470.
3) Amylose <=> Starch (R02110, EC 2.4.1.18). Catalysed by 1,4-alpha-glucan branching enzyme: C4N16_05455.
4) Starch <=> Maltodextrin. Starch + n H2O <=> (n+1) Maltodextrin (R11261, EC 3.2.1.68). Catalysed by isoamylase: C4N16_05475.
5) Maltodextrin <=> 1-alpha-D-[(1->4)-alpha-D-Glucosyl](n-1)-alpha-D-glucopyranoside. Reaction R01824. No gene is listed for this step.
6) 1-alpha-D-[(1->4)-alpha-D-Glucosyl](n-1)-alpha-D-glucopyranoside <=> alpha,alpha-Trehalose. Reaction R11256. No gene is listed for this step.

[C10-C20 isoprenoid biosynthesis, bacteria (module M00364, partly present)]
1) Dimethylallyl diphosphate + Isopentenyl diphosphate <=> Geranyl diphosphate. Dimethylallyl diphosphate + Isopentenyl diphosphate <=> Diphosphate + Geranyl diphosphate (R01658, EC 2.5.1.1). Catalysed by geranylgeranyl diphosphate synthase, type II: C4N16_03915.
2) Geranyl diphosphate + Isopentenyl diphosphate <=> trans,trans-Farnesyl diphosphate. Geranyl diphosphate + Isopentenyl diphosphate <=> Diphosphate + trans,trans-Farnesyl diphosphate (R02003, EC 2.5.1.10). Catalysed by geranylgeranyl diphosphate synthase, type II: C4N16_03915.
3) trans,trans-Farnesyl diphosphate + Isopentenyl diphosphate <=> Geranylgeranyl diphosphate. trans,trans-Farnesyl diphosphate + Isopentenyl diphosphate <=> Diphosphate + Geranylgeranyl diphosphate (R02061, EC 2.5.1.29). Catalysed by geranylgeranyl diphosphate synthase, type II: C4N16_03915.

[Further reactions]
  Acetyl-CoA <=> Acetoacetyl-CoA. 2 Acetyl-CoA <=> CoA + Acetoacetyl-CoA (R00238, EC 2.3.1.9). Catalysed by acetyl-CoA C-acetyltransferase: C4N16_05400.
  L-Histidinol phosphate <=> L-Histidinol. L-Histidinol phosphate + H2O <=> L-Histidinol + Orthophosphate (R03013, EC 3.1.3.15). Catalysed by histidinol-phosphatase (PHP family): C4N16_05065.
  1,4-Dihydroxy-2-naphthoate + all-trans-Polyprenyl diphosphate <=> Demethylmenaquinol. all-trans-Polyprenyl diphosphate + 1,4-Dihydroxy-2-naphthoate <=> Demethylmenaquinol + Diphosphate + CO2 (R10757, EC 2.5.1.74). Catalysed by 1,4-dihydroxy-2-naphthoate polyprenyltransferase: C4N16_03520.
  Demethylmenaquinol <=> Menaquinol. Demethylmenaquinol + S-Adenosyl-L-methionine <=> Menaquinol + S-Adenosyl-L-homocysteine (R09736, EC 2.1.1.163). Catalysed by demethylmenaquinone methyltransferase / 2-methoxy-6-polyprenyl-1,4-benzoquinol methylase: C4N16_03525.
  2-Methoxy-6-all-trans-polyprenyl-1,4-benzoquinol <=> 5-Methoxy-2-methyl-3-(all-trans-polyprenyl)benzene-1,4-diol. S-Adenosyl-L-methionine + 2-Methoxy-6-all-trans-polyprenyl-1,4-benzoquinol <=> S-Adenosyl-L-homocysteine + 5-Methoxy-2-methyl-3-(all-trans-polyprenyl)benzene-1,4-diol (R09737, EC 2.1.1.201). Catalysed by demethylmenaquinone methyltransferase / 2-methoxy-6-polyprenyl-1,4-benzoquinol methylase: C4N16_03525.
  Uroporphyrinogen III <=> Precorrin 2. 2 S-Adenosyl-L-methionine + Uroporphyrinogen III <=> 2 S-Adenosyl-L-homocysteine + Precorrin 2 (R03194, EC 2.1.1.107). Catalysed by uroporphyrinogen III methyltransferase / synthase: cobA.
  Anthraniloyl-CoA <=> 2-Methylquinolin-4-ol. Anthraniloyl-CoA + 2 Malonyl-CoA <=> 2-Methylquinolin-4-ol + 3 CO2 + 3 CoA (R12049, EC 2.3.1.-). Catalysed by acyl carrier protein: C4N16_03185.
  L-Methionine <=> S-Adenosyl-L-methionine. Orthophosphate + Diphosphate + S-Adenosyl-L-methionine <=> ATP + L-Methionine + H2O (R00177, EC 2.5.1.6). Catalysed by S-adenosylmethionine synthetase: C4N16_04295.
  LL-2,6-Diaminoheptanedioate <=> meso-2,6-Diaminoheptanedioate (R02735, EC 5.1.1.7). Catalysed by diaminopimelate epimerase: C4N16_07955.
  Ammonia <=> L-Glutamine. ATP + L-Glutamate + Ammonia <=> ADP + Orthophosphate + L-Glutamine (R00253, EC 6.3.1.2). Catalysed by glutamine synthetase: C4N16_02060.
  L-Glutamine <=> Carbamoyl phosphate. 2 ATP + L-Glutamine + HCO3- + H2O <=> 2 ADP + Orthophosphate + L-Glutamate + Carbamoyl phosphate (R00575, EC 6.3.5.5). Catalysed by carbamoyl-phosphate synthase large subunit: C4N16_05320, C4N16_05670; carbamoyl-phosphate synthase small subunit: C4N16_05315, C4N16_05675.
  Chorismate <=> Prephenate (R01715, EC 5.4.99.5). Catalysed by chorismate mutase: C4N16_08275.
  Phenylpyruvate <=> L-Phenylalanine. L-Phenylalanine + 2-Oxoglutarate <=> Phenylpyruvate + L-Glutamate (R00694, EC 2.6.1.1). Catalysed by aspartate aminotransferase: C4N16_04675.
  trans,trans-Farnesyl diphosphate <=> di-trans,poly-cis-Undecaprenyl diphosphate. trans,trans-Farnesyl diphosphate + 8 Isopentenyl diphosphate <=> di-trans,poly-cis-Undecaprenyl diphosphate + 8 Diphosphate (R06447, EC 2.5.1.31). Catalysed by undecaprenyl diphosphate synthase: C4N16_02435.
  Acyl-carrier protein + Malonyl-CoA <=> Malonyl-[acyl-carrier protein]. Malonyl-CoA + Acyl-carrier protein <=> CoA + Malonyl-[acyl-carrier protein] (R01626, EC 2.3.1.39). Catalysed by [acyl-carrier-protein] S-malonyltransferase: fabD (C4N16_03180).
  Acetyl-CoA <=> Malonyl-CoA. ATP + Acetyl-CoA + HCO3- <=> ADP + Orthophosphate + Malonyl-CoA (R00742, EC 6.4.1.2). Catalysed by acetyl-CoA carboxylase, biotin carboxylase subunit: accC (C4N16_07790); acetyl-CoA carboxylase carboxyl transferase subunit alpha: C4N16_00050; acetyl-CoA carboxylase carboxyl transferase subunit beta: C4N16_00055; acetyl-CoA carboxylase biotin carboxyl carrier protein: C4N16_07795, C4N16_08270.
  Malonyl-CoA <=> Dodecanoyl-[acyl-carrier protein]. Malonyl-CoA + Acetyl-CoA <=> Dodecanoyl-[acyl-carrier protein] (R11671). Catalysed by 3-oxoacyl-[acyl-carrier protein] reductase: fabG (C4N16_05395); [acyl-carrier-protein] S-malonyltransferase: fabD.
  L-Aspartate <=> Oxaloacetate. L-Aspartate + 2-Oxoglutarate <=> Oxaloacetate + L-Glutamate (R00355, EC 2.6.1.1). Catalysed by aspartate aminotransferase: C4N16_04675.
  Phosphoenolpyruvate + Glycerone <=> Pyruvate + Glycerone phosphate (R01012, EC 2.7.1.121). Catalysed by phosphoenolpyruvate---glycerone phosphotransferase subunit DhaK: dhaK (C4N16_05200).
  Pyruvate <=> Phosphoenolpyruvate. ATP + Pyruvate <=> ADP + Phosphoenolpyruvate (R00200, EC 2.7.1.40). Catalysed by pyruvate kinase: C4N16_07120.
  Pyruvate <=> Acetyl-CoA. 2 Reduced ferredoxin + Acetyl-CoA + CO2 + 2 H+ <=> 2 Oxidized ferredoxin + Pyruvate + CoA (R01196, EC 1.2.7.1). Catalysed by pyruvate-ferredoxin/flavodoxin oxidoreductase: nifJ (C4N16_00415), nifJ (C4N16_07975).
  (S)-4-Hydroxymandelate <=> 4-Hydroxyphenylglyoxylate. (S)-4-Hydroxymandelate + Oxygen <=> 4-Hydroxyphenylglyoxylate + Hydrogen peroxide (R06633, EC 1.1.3.46). Catalysed by 4-hydroxymandelate oxidase: C4N16_05810, C4N16_06435.
  L-Tyrosine <=> 3-(4-Hydroxyphenyl)pyruvate. L-Tyrosine + 2-Oxoglutarate <=> 3-(4-Hydroxyphenyl)pyruvate + L-Glutamate (R00734, EC 2.6.1.1). Catalysed by aspartate aminotransferase: C4N16_04675.
  Dimethylallyl diphosphate <=> tRNA containing 6-isopentenyladenosine. Dimethylallyl diphosphate + tRNA adenine <=> Diphosphate + tRNA containing 6-isopentenyladenosine (R01122, EC 2.5.1.75). Catalysed by tRNA dimethylallyltransferase: C4N16_03745.
  Dimethylallyl diphosphate <=> 1-Hydroxy-2-methyl-2-butenyl 4-diphosphate. Dimethylallyl diphosphate + 2 Oxidized ferredoxin + H2O <=> 1-Hydroxy-2-methyl-2-butenyl 4-diphosphate + 2 Reduced ferredoxin + 2 H+ (R08210, EC 1.17.7.4). Catalysed by 4-hydroxy-3-methylbut-2-en-1-yl diphosphate reductase: ispH.
  L-Glutamate <=> 2-Oxoglutarate. 2 L-Glutamate + NADP+ <=> L-Glutamine + 2-Oxoglutarate + NADPH + H+ (R00114, EC 1.4.1.13). Catalysed by glutamate synthase (NADPH) small chain: gltA (C4N16_06300).
  3-Phospho-D-glycerate <=> 3-Phospho-D-glyceroyl phosphate. ATP + 3-Phospho-D-glycerate <=> ADP + 3-Phospho-D-glyceroyl phosphate (R01512, EC 2.7.2.3). Catalysed by phosphoglycerate kinase: pgk (C4N16_08165).
  L-Serine <=> Pyruvate. L-Serine <=> Pyruvate + Ammonia (R00220, EC 4.3.1.17, 4.3.1.19). Catalysed by L-serine dehydratase: C4N16_03770; threonine dehydratase: C4N16_03435.
  L-Cystathionine <=> L-Homocysteine. L-Cystathionine + H2O <=> L-Homocysteine + Ammonia + Pyruvate (R01286, EC 4.4.1.13). Catalysed by cysteine-S-conjugate beta-lyase: C4N16_05880.
  L-Homocysteine <=> L-Methionine. 5-Methyltetrahydrofolate + L-Homocysteine <=> Tetrahydrofolate + L-Methionine (R00946, EC 2.1.1.13). Catalysed by 5-methyltetrahydrofolate--homocysteine methyltransferase: C4N16_03685.
  2-Phospho-D-glycerate <=> Phosphoenolpyruvate. 2-Phospho-D-glycerate <=> Phosphoenolpyruvate + H2O (R00658, EC 4.2.1.11). Catalysed by enolase 1/2/3: C4N16_07115.
  2-Phospho-D-glycerate <=> 3-Phospho-D-glycerate (R01518, EC 5.4.2.11, 5.4.2.12). Catalysed by 2,3-bisphosphoglycerate-dependent phosphoglycerate mutase: C4N16_01040; 2,3-bisphosphoglycerate-independent phosphoglycerate mutase: C4N16_03140.
  Ammonia <=> L-Glutamine. L-Glutamine + H2O <=> L-Glutamate + Ammonia (R00256, EC 3.5.1.2, 6.3.5.5). Catalysed by glutaminase: glsA (C4N16_02055); carbamoyl-phosphate synthase large subunit: C4N16_05320, C4N16_05670; carbamoyl-phosphate synthase small subunit: C4N16_05315, C4N16_05675.
  ATP + Glycerol <=> ADP + sn-Glycerol 3-phosphate (R00847, EC 2.7.1.30). Catalysed by glycerol kinase: glpK (C4N16_05220).
  CDP-diacylglycerol <=> Phosphatidylserine. CDP-diacylglycerol + L-Serine <=> CMP + Phosphatidylserine (R01800, EC 2.7.8.8). Catalysed by CDP-diacylglycerol---serine O-phosphatidyltransferase: pssA (C4N16_06665).
  Phosphatidylserine <=> Phosphatidylethanolamine. Phosphatidylserine <=> Phosphatidylethanolamine + CO2 (R02055, EC 4.1.1.65). Catalysed by phosphatidylserine decarboxylase: C4N16_03590.
  Phosphatidate <=> CDP-diacylglycerol. CTP + Phosphatidate <=> Diphosphate + CDP-diacylglycerol (R01799, EC 2.7.7.41). Catalysed by phosphatidate cytidylyltransferase: C4N16_02440.
  1,2-Diacyl-sn-glycerol <=> Phosphatidate. ATP + 1,2-Diacyl-sn-glycerol <=> ADP + Phosphatidate (R02240, EC 2.7.1.107). Catalysed by diacylglycerol kinase (ATP): C4N16_06905; diacylglycerol kinase (ATP): C4N16_07690.
  sn-Glycerol 3-phosphate <=> Glycerone phosphate. sn-Glycerol 3-phosphate + NAD+ <=> Glycerone phosphate + NADH + H+ (R00842, EC 1.1.1.94). Catalysed by glycerol-3-phosphate dehydrogenase (NAD(P)+): C4N16_06750.
  sn-Glycerol 3-phosphate <=> Glycerone phosphate. sn-Glycerol 3-phosphate + NADP+ <=> Glycerone phosphate + NADPH + H+ (R00844, EC 1.1.1.94). Catalysed by glycerol-3-phosphate dehydrogenase (NAD(P)+): C4N16_06750.
  sn-Glycerol 3-phosphate <=> Glycerone phosphate. sn-Glycerol 3-phosphate + FAD <=> Glycerone phosphate + FADH2 (R00848, EC 1.1.5.3). Catalysed by glycerol-3-phosphate dehydrogenase: C4N16_05225.
  sn-Glycerol 3-phosphate <=> 1-Acyl-sn-glycerol 3-phosphate. Acyl phosphate + sn-Glycerol 3-phosphate <=> 1-Acyl-sn-glycerol 3-phosphate + Orthophosphate (R12241, EC 2.3.1.275). Catalysed by acyl phosphate:glycerol-3-phosphate acyltransferase: plsY (C4N16_06755).
  D-Ribulose 5-phosphate <=> D-Xylulose 5-phosphate (R01529, EC 5.1.3.1). Catalysed by ribulose-phosphate 3-epimerase: C4N16_03360.
  2-Polyprenyl-6-methoxy-1,4-benzoquinone <=> 2-Polyprenyl-3-methyl-6-methoxy-1,4-benzoquinone. 2-Polyprenyl-6-methoxy-1,4-benzoquinone + S-Adenosyl-L-methionine <=> 2-Polyprenyl-3-methyl-6-methoxy-1,4-benzoquinone + S-Adenosyl-L-homocysteine (R08774). Catalysed by demethylmenaquinone methyltransferase / 2-methoxy-6-polyprenyl-1,4-benzoquinol methylase: C4N16_03525.
  D-Fructose 6-phosphate <=> D-Fructose 1,6-bisphosphate. ATP + D-Fructose 6-phosphate <=> ADP + D-Fructose 1,6-bisphosphate (R00756, EC 2.7.1.11). Catalysed by 6-phosphofructokinase 1: pfkA (C4N16_00045).
  D-Fructose 1,6-bisphosphate <=> Glycerone phosphate + D-Glyceraldehyde 3-phosphate (R01068, EC 4.1.2.13). Catalysed by fructose-bisphosphate aldolase, class II: fba (C4N16_07880).
  D-Glyceraldehyde 3-phosphate <=> Glycerone phosphate (R01015, EC 5.3.1.1). Catalysed by triosephosphate isomerase (TIM): C4N16_03135.
  D-Glyceraldehyde 3-phosphate <=> 3-Phospho-D-glyceroyl phosphate. D-Glyceraldehyde 3-phosphate + Orthophosphate + NAD+ <=> 3-Phospho-D-glyceroyl phosphate + NADH + H+ (R01061, EC 1.2.1.12). Catalysed by glyceraldehyde 3-phosphate dehydrogenase (phosphorylating): gap (C4N16_08170).
  D-Glyceraldehyde 3-phosphate + D-Fructose 6-phosphate <=> D-Erythrose 4-phosphate + D-Xylulose 5-phosphate. D-Fructose 6-phosphate + D-Glyceraldehyde 3-phosphate <=> D-Erythrose 4-phosphate + D-Xylulose 5-phosphate (R01067, EC 2.2.1.1). Catalysed by transketolase: C4N16_00215, C4N16_00220.
  D-Glyceraldehyde 3-phosphate + Sedoheptulose 7-phosphate <=> D-Xylulose 5-phosphate + D-Ribose 5-phosphate. Sedoheptulose 7-phosphate + D-Glyceraldehyde 3-phosphate <=> D-Ribose 5-phosphate + D-Xylulose 5-phosphate (R01641, EC 2.2.1.1). Catalysed by transketolase: C4N16_00215, C4N16_00220.
  D-Ribose 5-phosphate <=> 5-Phospho-alpha-D-ribose 1-diphosphate. ATP + D-Ribose 5-phosphate <=> AMP + 5-Phospho-alpha-D-ribose 1-diphosphate (R01049, EC 2.7.6.1). Catalysed by ribose-phosphate pyrophosphokinase: C4N16_03045.
  D-Ribose 5-phosphate <=> D-Ribulose 5-phosphate (R01056, EC 5.3.1.6). Catalysed by ribose 5-phosphate isomerase B: rpiB (C4N16_05085).
  D-Fructose 6-phosphate <=> D-Fructose 1,6-bisphosphate. D-Fructose 1,6-bisphosphate + H2O <=> D-Fructose 6-phosphate + Orthophosphate (R00762, EC 3.1.3.11). Catalysed by fructose-1,6-bisphosphatase II: glpX (C4N16_04165); fructose-1,6-bisphosphatase III: C4N16_07220.
  L-Arginine <=> Agmatine. L-Arginine <=> Agmatine + CO2 (R00566, EC 4.1.1.19). Catalysed by arginine decarboxylase: C4N16_04880.
  (S)-Malate <=> Fumarate. (S)-Malate <=> Fumarate + H2O (R01082, EC 4.2.1.2). Catalysed by fumarate hydratase subunit alpha: C4N16_05185; fumarate hydratase subunit beta: C4N16_05190.
  D-Glucose 1-phosphate <=> alpha-D-Glucose 6-phosphate (R00959, EC 5.4.2.2). Catalysed by phosphoglucomutase: C4N16_06780.
  alpha-D-Glucose 6-phosphate <=> beta-D-Glucose 6-phosphate (R02739, EC 5.3.1.9). Catalysed by glucose-6-phosphate isomerase: C4N16_01535.
  alpha-D-Glucose 6-phosphate <=> beta-D-Fructose 6-phosphate (R02740, EC 5.3.1.9). Catalysed by glucose-6-phosphate isomerase: C4N16_01535.
  alpha-D-Glucose 6-phosphate <=> D-Fructose 6-phosphate (R13199, EC 5.3.1.9). Catalysed by glucose-6-phosphate isomerase: C4N16_01535.
  D-Glucose 1-phosphate <=> D-Glucose 6-phosphate (R08639, EC 5.4.2.2). Catalysed by phosphoglucomutase: C4N16_06780.
  D-Glucose 6-phosphate <=> D-Glucose. ATP + D-Glucose <=> ADP + D-Glucose 6-phosphate (R00299, EC 2.7.1.2). Catalysed by glucokinase: C4N16_03065.
  D-Glucose 6-phosphate <=> D-Fructose 6-phosphate (R00771, EC 5.3.1.9). Catalysed by glucose-6-phosphate isomerase: C4N16_01535.
  Starch <=> D-Glucose 1-phosphate. Starch + Orthophosphate <=> Amylose + D-Glucose 1-phosphate (R02111, EC 2.4.1.1). Catalysed by glycogen phosphorylase: C4N16_05450; 4-alpha-glucanotransferase: malQ (C4N16_06400).
  L-Threonine <=> Glycine. L-Threonine <=> Glycine + Acetaldehyde (R00751, EC 4.1.2.48). Catalysed by threonine aldolase: C4N16_07070.
  L-Threonine <=> 2-Oxobutanoate. L-Threonine <=> 2-Oxobutanoate + Ammonia (R00996, EC 4.3.1.19). Catalysed by threonine dehydratase: C4N16_03435.
  Aminofructose 6-phosphate <=> Iminoerythrose 4-phosphate. Aminofructose 6-phosphate + D-Ribose 5-phosphate <=> Iminoerythrose 4-phosphate + Sedoheptulose 7-phosphate (R06590, EC 2.2.1.1). Catalysed by transketolase: C4N16_00215, C4N16_00220.
  AMP <=> ADP. ATP + AMP <=> 2 ADP (R00127, EC 2.7.4.3). Catalysed by adenylate kinase: C4N16_02240.
  IMP <=> 1-(5'-Phosphoribosyl)-5-formamido-4-imidazolecarboxamide. IMP + H2O <=> 1-(5'-Phosphoribosyl)-5-formamido-4-imidazolecarboxamide (R01127, EC 3.5.4.10). Catalysed by phosphoribosylaminoimidazolecarboxamide formyltransferase / IMP cyclohydrolase: C4N16_06080.
  IMP <=> Xanthosine 5'-phosphate. IMP + NAD+ + H2O <=> Xanthosine 5'-phosphate + NADH + H+ (R01130, EC 1.1.1.205). Catalysed by IMP dehydrogenase: C4N16_02320.
  Xanthosine 5'-phosphate <=> Xanthine. Xanthosine 5'-phosphate + Diphosphate <=> Xanthine + 5-Phospho-alpha-D-ribose 1-diphosphate (R02142, EC 2.4.2.22, 2.4.2.8). Catalysed by hypoxanthine phosphoribosyltransferase: hpt (C4N16_03375); xanthine phosphoribosyltransferase: C4N16_06980.
  Xanthosine <=> Xanthine. Xanthosine + Orthophosphate <=> Xanthine + alpha-D-Ribose 1-phosphate (R02297, EC 2.4.2.1). Catalysed by purine-nucleoside phosphorylase: deoD (C4N16_02825).
  L-Asparagine <=> L-Aspartate. ATP + L-Aspartate + Ammonia <=> AMP + Diphosphate + L-Asparagine (R00483, EC 6.3.1.1). Catalysed by aspartate--ammonia ligase: C4N16_05915.
  L-Asparagine <=> L-Aspartate. L-Asparagine + H2O <=> L-Aspartate + Ammonia (R00485, EC 3.5.1.1). Catalysed by L-asparaginase: C4N16_05860.
  (S)-Lactate <=> Pyruvate. (S)-Lactate + NAD+ <=> Pyruvate + NADH + H+ (R00703, EC 1.1.1.27). Catalysed by L-lactate dehydrogenase: C4N16_00625.
  5-Phosphoribosylamine <=> 5-Phospho-alpha-D-ribose 1-diphosphate. 5-Phosphoribosylamine + Diphosphate + L-Glutamate <=> L-Glutamine + 5-Phospho-alpha-D-ribose 1-diphosphate + H2O (R01072, EC 2.4.2.14). Catalysed by amidophosphoribosyltransferase: C4N16_06095.
  Butanoyl-CoA <=> Crotonoyl-CoA. Butanoyl-CoA + FAD <=> FADH2 + Crotonoyl-CoA (R01175, EC 1.3.8.1). Catalysed by butyryl-CoA dehydrogenase: C4N16_04635.
  alpha-D-Glucose <=> beta-D-Glucose (R01602, EC 5.1.3.3). Catalysed by aldose 1-epimerase: C4N16_05535.
  beta-D-Glucose <=> beta-D-Glucose 6-phosphate. ATP + beta-D-Glucose <=> ADP + beta-D-Glucose 6-phosphate (R01600, EC 2.7.1.2). Catalysed by glucokinase: C4N16_03065.
  Apo-[acyl-carrier protein] <=> Acyl-carrier protein. CoA + Apo-[acyl-carrier protein] <=> Adenosine 3',5'-bisphosphate + Acyl-carrier protein (R01625, EC 2.7.8.7). Catalysed by holo-[acyl-carrier protein] synthase: acpS (C4N16_07730).
  alpha-D-Glucose <=> alpha-D-Glucose 6-phosphate. ATP + alpha-D-Glucose <=> ADP + alpha-D-Glucose 6-phosphate (R01786, EC 2.7.1.2). Catalysed by glucokinase: C4N16_03065.
  (S)-3-Hydroxybutanoyl-CoA <=> Crotonoyl-CoA. (S)-3-Hydroxybutanoyl-CoA <=> Crotonoyl-CoA + H2O (R03026, EC 4.2.1.150). Catalysed by short-chain-enoyl-CoA hydratase: C4N16_00175.
  (S)-2-Methylbutanoyl-CoA <=> 2-Methylbut-2-enoyl-CoA. (S)-2-Methylbutanoyl-CoA + Acceptor <=> 2-Methylbut-2-enoyl-CoA + Reduced acceptor (R03172, EC 1.3.8.1). Catalysed by butyryl-CoA dehydrogenase: C4N16_04635.
  5-Phosphoribosylamine <=> 5'-Phosphoribosylglycinamide. ATP + 5-Phosphoribosylamine + Glycine <=> ADP + Orthophosphate + 5'-Phosphoribosylglycinamide (R04144, EC 6.3.4.13). Catalysed by phosphoribosylamine---glycine ligase: C4N16_06075.
  5'-Phosphoribosylglycinamide <=> 5'-Phosphoribosyl-N-formylglycinamide. 10-Formyltetrahydrofolate + 5'-Phosphoribosylglycinamide <=> Tetrahydrofolate + 5'-Phosphoribosyl-N-formylglycinamide (R04325, EC 2.1.2.2). Catalysed by phosphoribosylglycinamide formyltransferase 1: C4N16_06085.
  5'-Phosphoribosyl-N-formylglycinamide <=> 2-(Formamido)-N1-(5'-phosphoribosyl)acetamidine. ATP + 5'-Phosphoribosyl-N-formylglycinamide + L-Glutamine + H2O <=> ADP + Orthophosphate + 2-(Formamido)-N1-(5'-phosphoribosyl)acetamidine + L-Glutamate (R04463, EC 6.3.5.3). Catalysed by phosphoribosylformylglycinamidine synthase: C4N16_06110.
  2-(Formamido)-N1-(5'-phosphoribosyl)acetamidine <=> Aminoimidazole ribotide. ATP + 2-(Formamido)-N1-(5'-phosphoribosyl)acetamidine <=> ADP + Orthophosphate + Aminoimidazole ribotide (R04208, EC 6.3.3.1). Catalysed by phosphoribosylformylglycinamidine cyclo-ligase: C4N16_06090.
  5-Carboxyamino-1-(5-phospho-D-ribosyl)imidazole <=> 1-(5-Phospho-D-ribosyl)-5-amino-4-imidazolecarboxylate (R07405, EC 5.4.99.18). Catalysed by 5-(carboxyamino)imidazole ribonucleotide mutase: purE (C4N16_06105).
  1-(5-Phospho-D-ribosyl)-5-amino-4-imidazolecarboxylate <=> 1-(5'-Phosphoribosyl)-5-amino-4-(N-succinocarboxamide)-imidazole. ATP + 1-(5-Phospho-D-ribosyl)-5-amino-4-imidazolecarboxylate + L-Aspartate <=> ADP + Orthophosphate + 1-(5'-Phosphoribosyl)-5-amino-4-(N-succinocarboxamide)-imidazole (R04591, EC 6.3.2.6). Catalysed by phosphoribosylaminoimidazole-succinocarboxamide synthase: C4N16_06100.
  1-(5'-Phosphoribosyl)-5-amino-4-(N-succinocarboxamide)-imidazole <=> 1-(5'-Phosphoribosyl)-5-amino-4-imidazolecarboxamide. 1-(5'-Phosphoribosyl)-5-amino-4-(N-succinocarboxamide)-imidazole <=> Fumarate + 1-(5'-Phosphoribosyl)-5-amino-4-imidazolecarboxamide (R04559, EC 4.3.2.2). Catalysed by adenylosuccinate lyase: C4N16_00545.
  1-(5'-Phosphoribosyl)-5-amino-4-imidazolecarboxamide <=> 1-(5'-Phosphoribosyl)-5-formamido-4-imidazolecarboxamide. 10-Formyltetrahydrofolate + 1-(5'-Phosphoribosyl)-5-amino-4-imidazolecarboxamide <=> Tetrahydrofolate + 1-(5'-Phosphoribosyl)-5-formamido-4-imidazolecarboxamide (R04560, EC 2.1.2.3). Catalysed by phosphoribosylaminoimidazolecarboxamide formyltransferase / IMP cyclohydrolase: C4N16_06080.
  2-Octaprenyl-6-methoxy-1,4-benzoquinone <=> 2-Octaprenyl-3-methyl-6-methoxy-1,4-benzoquinone. 2-Octaprenyl-6-methoxy-1,4-benzoquinone + S-Adenosyl-L-methionine <=> 2-Octaprenyl-3-methyl-6-methoxy-1,4-benzoquinone + S-Adenosyl-L-homocysteine (R04990). Catalysed by demethylmenaquinone methyltransferase / 2-methoxy-6-polyprenyl-1,4-benzoquinol methylase: C4N16_03525.
  UDP-glucose <=> D-Glucose 1-phosphate. UTP + D-Glucose 1-phosphate <=> Diphosphate + UDP-glucose (R00289, EC 2.7.7.9). Catalysed by UTP--glucose-1-phosphate uridylyltransferase: galU (C4N16_04300).

[Other genes on the map]
  C4N16_07225: pyruvate, phosphate dikinase [K01006; EC 2.7.9.1]
  C4N16_03170: phosphate acyltransferase PlsX [K03621; EC 2.3.1.274]

[Modules complete in this genome]
  dTDP-L-Rha biosynthesis, Glc-1P => dTDP-L-Rha (M00793)
